Tyrosine metabolism in Streptococcus infantarius subsp. infantarius ATCC BAA-102
Subsystem of AGORA 1.03 Streptococcus infantarius subsp. infantarius ATCC BAA-102, a genome-scale metabolic model of Streptococcus infantarius subsp. infantarius ATCC BAA-102. It holds 3 reactions and 3 genes.

1. prephenate dehydrogenase, EC 1.3.1.12
   Nicotinamide adenine dinucleotide + Prephenate → 3-(4-hydroxyphenyl)pyruvate + carbon dioxide + Nicotinamide adenine dinucleotide - reduced  (cytosol)
   Genes: 471872.6.peg.1386

2. Tyrosine Transaminase, EC 2.6.1.1, 2.6.1.5, 2.6.1.57
   2-Oxoglutarate + L-tyrosine ⇌ 3-(4-hydroxyphenyl)pyruvate + L-glutamate(1-)  (cytosol)
   Genes: 471872.6.peg.1309 or 471872.6.peg.1490

3. PrephenateNADP+ oxidoreductase(decarboxylating), EC 1.3.1.13
   Nicotinamide adenine dinucleotide phosphate + Prephenate → 3-(4-hydroxyphenyl)pyruvate + carbon dioxide + Nicotinamide adenine dinucleotide phosphate - reduced  (cytosol)
   Genes: 471872.6.peg.1386